SRR9275122.asm1 (Gibbons-Lab/2021_microbiome_course_data): Mannan Metabolism
Organism: an organism or community that the file does not name
3 reactions and 1 gene.
The model file names no subsystems; reactions are grouped by the subsystem or pathway that their identifiers have in BiGG, VMH, KEGG or MetaCyc, so a group may be only a fragment of its pathway.

1. Mannase (MANA3)
   H2O + Mannotetraose → D-Mannose + Mannotriose (beta-1,4)  (cytosol)
   Genes: k141_31_5

2. Mannase (MANA2)
   H2O + Mannotriose (beta-1,4) → D-Mannose + Mannobiose (beta-1,4)  (cytosol)
   Genes: k141_31_5

3. Mannase (MANA1)
   H2O + Mannobiose (beta-1,4) → 2 D-Mannose  (cytosol)
   Genes: k141_31_5